EMBL GEMs Butyrivibrio hungatei MB2003: Citric Acid Cycle
Organism: Butyrivibrio hungatei MB2003
8 reactions and 6 genes.
The model file names no subsystems; reactions are grouped by the subsystem or pathway that their identifiers have in BiGG, VMH, KEGG or MetaCyc, so a group may be only a fragment of its pathway.

1. Fumarase (FUM), EC 4.2.1.2
   Fumarate + H2O <-> L-Malate  (cytosol)
   Genes: WP_071174927.1 and WP_071174928.1

2. Malate dehydrogenase (MDH), EC 1.1.1.37
   L-Malate + NAD+ <-> H+ + NADH + Oxaloacetate  (cytosol)
   Genes: WP_071175176.1

3. Citrate synthase (CS), EC 2.3.3.3
   Acetyl-CoA + H2O + Oxaloacetate -> Citrate + CoA + H+  (cytosol)
   Genes: WP_071175824.1

4. Aconitase (ACONT), EC 4.2.1.3
   Citrate <-> Isocitrate  (cytosol)
   Genes: WP_071177232.1

5. Aconitase (half-reaction B, Isocitrate hydro-lyase) (ACONTb), EC 4.2.1.3
   Cis-Aconitate + H2O <-> Isocitrate  (cytosol)
   Genes: WP_071177232.1

6. Isocitrate dehydrogenase (NADP) (ICDHyr), EC 1.1.1.42
   Isocitrate + NADP+ <-> 2-Oxoglutarate + CO2 + NADPH  (cytosol)
   Genes: WP_071175826.1

7. Aconitase (half-reaction A, Citrate hydro-lyase) (ACONTa), EC 4.2.1.3
   Citrate <-> Cis-Aconitate + H2O  (cytosol)
   Genes: WP_071177232.1

8. Succinyl-CoA synthetase (ADP-forming) (SUCOAS), EC 6.2.1.5
   ATP + CoA + Succinate <-> ADP + Phosphate + Succinyl-CoA  (cytosol)

Genes: WP_071177232.1, WP_071175824.1, WP_071174927.1, WP_071174928.1, WP_071175826.1, WP_071175176.1